Lreu_ca (Lactobacillus_reuteri_MM41A_GEM): genome-scale metabolic model of Limosilactobacillus reuteri
Description: This model was built with CarveMe version 1.2.1

The model has 1241 reactions, 901 metabolites and 505 genes. Metabolites by compartment: cytosol 648, extracellular space 143, periplasm 110.
The model file names no subsystems; reactions are grouped by the subsystem or pathway that their identifiers have in BiGG, VMH, KEGG or MetaCyc, so a group may be only a fragment of its pathway.

Subsystems (reactions, genes):
- Exchange and demand reactions: 146, 0
- Cofactor and Prosthetic Group Biosynthesis: 103, 62
- Cell Envelope Biosynthesis: 101, 26
- Transport: 95, 87
- Transport, Inner Membrane: 93, 39
- Glycerophospholipid metabolism: 76, 8
- Nucleotide Salvage Pathway: 76, 36
- Alternate Carbon Metabolism: 63, 49
- Transport, extracellular: 39, 22
- Transport, Outer Membrane Porin: 34, 0
- Purine and Pyrimidine Biosynthesis: 23, 24
- Methionine Metabolism: 22, 11
- Membrane Lipid Metabolism: 19, 15
- Glycolysis / Gluconeogenesis: 17, 29
- Inorganic Ion Transport and Metabolism: 17, 13
- Arginine and proline metabolism: 16, 12
- Reactions with no subsystem: 15, 8
- Oxidative Phosphorylation: 14, 17
- Fatty acid synthesis: 13, 4
- Amino acids and related molecules: 11, 7
- Folate Metabolism: 11, 9
- Cysteine Metabolism: 10, 9
- Threonine and Lysine Metabolism: 10, 10
- Pyruvate metabolism: 9, 10
- Nucleotides and nucleic acids: 8, 6
- Alanine and Aspartate Metabolism: 6, 8
- Sterol Biosynthesis: 6, 3
- Glycine and Serine Metabolism: 6, 5
- Pentose phosphate pathway: 6, 6
- 4 hydroxyphenylacetate catabolism: 5, 2
- Butanoate metabolism: 5, 2
- Carbohydrates and related molecules: 5, 6
- Pyrimidine metabolism: 5, 4
- Fatty Acid Metabolism: 5, 0
- Energy Metabolism: 5, 2
- Transport, Outer Membrane: 4, 0
- Aromatic Compounds Degradation, Toluene Pathway: 4, 2
- Valine, leucine, and isoleucine metabolism: 4, 1
- Murein Recycling: 4, 1
- Glycerolipid metabolism: 4, 5
- Starch and sucrose metabolism: 4, 3
- Membrane bioenergetics: 4, 5
- Vitamins and Cofactor Biosynthesis: 4, 2
- Nucleotide Metabolism: 3, 3
- Citric Acid Cycle: 3, 5
- Methylglyoxal Metabolism: 3, 5
- Nitrogen metabolism: 3, 2
- Glycine, serine, alanine, and threonine metabolism: 3, 1
- Tyrosine, Tryptophan, and Phenylalanine Metabolism: 3, 2
- Murein Biosynthesis: 3, 3
- Anaplerotic Reactions: 3, 4
- Coenzymes and prosthetic groups: 3, 2
- Central Metabolism: 2, 1
- PHAs Metabolism: 2, 0
- Aromatic Acid Breakdown: 2, 2
- Tyrosine metabolism: 2, 1
- 1 2 Propanediol Catabolism: 2, 2
- ATP-driven transport: 2, 3
- Aromatic Compound degradation: 2, 1
- Lipid & Cell Wall Metabolism: 2, 1
- Secondary transporters: 2, 0
- Purine metabolism: 2, 2
- Folate biosynthesis: 2, 3
- Riboflavin metabolism: 2, 2
- Polyprenyl Metabolism: 2, 1
- Fructose and mannose metabolism: 2, 2
- Galactose metabolism: 2, 2
- Glycine, serine and threonine metabolism: 2, 2
- Glutamate metabolism: 2, 2
- Glyoxylate and dicarboxylate metabolism: 2, 0
- Mannitol Metabolism: 2, 1
- Biomass and maintenance functions: 2, 3
- Valine, leucine and isoleucine degradation: 2, 1
- Gluconeogenesis: 2, 1
- Respiration: 2, 2
- Benzoate degradation: 1, 1
- Carbohydrate Metabolism: 1, 1
- Alternate Carbon, Butanediol Metabolism: 1, 1
- Pyruvate Met: 1, 1
- Nucleotides: 1, 1
- Purine metabolism (De novo): 1, 2
- Redox Metabolism: 1, 1
- Sulfur metabolism: 1, 0
- ARG transport: 1, 1
- Cellulose Metabolism: 1, 0
- Phenylacetyl-CoA pathway: 1, 0
- Fatty Acid Degradation: 1, 0
- Fatty acid activation: 1, 0
- Phosphate and sulfur: 1, 0
- Iron uptake and metabolism: 1, 0
- Photosynthesis: 1, 1
- One carbon pool by folate: 1, 0
- Putative Transporters: 1, 0
- Glyoxylate Metabolism: 1, 1
- Calvin cycle/Pentose phosphate pathway: 1, 0
- Lipids: 1, 4
- Fatty acid elongation: 1, 4
- Inositol phosphate metabolism: 1, 0
- Inositol Metabolism: 1, 0
- Wood Ljungadhl Pathway: 1, 0
- Oxidoreduction of electron transfer metabolites: 1, 2
- Nicotinate and nicotinamide metabolism: 1, 2
- ORN transport: 1, 2
- TCA cycle: 1, 2
- Phenylalanine metabolism: 1, 2
- Amino Acid Metabolism: 1, 0
- NAD Metabolism: 1, 1
- Histidine metabolism: 1, 1
- Pyridoxine Metabolism: 1, 0
- Raffinose Metabolism: 1, 1
- Cofactor Metabolism: 1, 0
- Lipopolysaccharide biosynthesis: 1, 1
- Cofactor and Prosthetic Group Metabolism: 1, 4
- Thiamine metabolism: 1, 0
- Tryptophan metabolism: 1, 2
- Aminosugar metabolism: 1, 2

Biomass reaction Biomass reaction: 0.000215957 10-Formyltetrahydrofolate + 0.497466 L-Alanine + 0.000215957 S-Adenosyl-L-methionine + 0.286451 L-Arginine + 0.233442 L-Asparagine + 0.233442 L-Aspartate + 52.4155 ATP + 0.00504062 Calcium + 0.00504062 Chloride + 0.000557809 Coenzyme A + 9.68419e-05 Co2+ + 0.129292 CTP + 0.000686609 Cu2+ + 0.0886878 L-Cysteine + 0.0253397 DATP + 0.0261638 DCTP + 0.0261638 DGTP + 0.0253397 DTTP + 0.000215957 Flavin adenine dinucleotide oxidized + 0.00650293 Fe2+ + 0.00756142 Fe3+ + 0.254849 L-Glutamine + 0.254849 L-Glutamate + 0.59329 Glycine + 0.208303 GTP + 47.0666 H2O + 0.0917461 L-Histidine + 0.281354 L-Isoleucine + 0.189029 Potassium + 0.436303 L-Leucine + 0.332324 L-Lysine + 0.148832 L-Methionine + 0.00840103 Magnesium + 0.000215957 5,10-Methylenetetrahydrofolate + 0.000669178 Mn2+ + 9.68419e-05 Menaquinol 8 + 0.00177318 Nicotinamide adenine dinucleotide + 0.000432883 Nicotinamide adenine dinucleotide phosphate + 0.179414 L-Phenylalanine + 0.214074 L-Proline + 0.000215957 Pyridoxal 5'-phosphate + 0.000215957 Riboflavin + 0.208977 L-Serine + 0.004201 Sulfate + 0.000215957 5,6,7,8-Tetrahydrofolate + 0.000215957 Thiamine diphosphate + 0.245675 L-Threonine + 0.0550478 L-Tryptophan + 0.133541 L-Tyrosine + 0.0968419 Undecaprenyl-diphospho-N-acetylmuramoyl-(N-acetylglucosamine)-L-ala-D-glu-meso-2,6-diaminopimeloyl-D-ala-D-ala + 0.139553 UTP + 0.409798 L-Valine + 0.000330231 Zinc => 52.2462 ADP + 52.2462 H+ + 52.242 Phosphate + 0.749462 Diphosphate